Tryptophan metabolism in Saccharomyces cerevisiae S288C
Subsystem of Model Exported from COBRA Toolbox (hongzhonglu/yeast_GEM_multi_omics_analysis), a genome-scale metabolic model of Saccharomyces cerevisiae S288C. It holds 18 reactions and 14 genes.

1. aldehyde dehydrogenase (indole-3-acetaldehyde, NAD)
   H2O + indol-3-ylacetaldehyde + NAD => 2 H+ + indole-3-acetate + NADH  (cytoplasm)
   Genes: ALD4

2. aldehyde dehydrogenase (indole-3-acetaldehyde, NADP)
   H2O + indol-3-ylacetaldehyde + NADP(+) => 2 H+ + indole-3-acetate + NADPH  (cytoplasm)
   Genes: ALD5 or ALD4

3. indole-3-pyruvate decarboxylase
   H+ + indole-3-pyruvate => CO2 + indol-3-ylacetaldehyde  (cytoplasm)
   Genes: PDC6 or PDC1 or PDC5

4. aldehyde dehydrogenase (indole-3-acetaldehyde, NADP)
   H2O + indol-3-ylacetaldehyde + NADP(+) => 2 H+ + indole-3-acetate + NADPH  (cytoplasm)
   Genes: ALD6

5. Indole-3-acetaldehyde:NAD+ oxidoreductase
   H2O + indol-3-ylacetaldehyde + NAD => 2 H+ + indole-3-acetate + NADH  (cytoplasm)
   Genes: HFD1
   Note: added after new annotation (PR #142)

6. L-tryptophan:oxygen 2,3-oxidoreductase (decyclizing)
   L-tryptophan + oxygen => N-formyl-L-kynurenine  (cytoplasm)
   Genes: BNA2

7. N-formyl-L-kynurenine amidohydrolase
   H2O + N-formyl-L-kynurenine => formate + H+ + L-kynurenine  (cytoplasm)
   Genes: BNA7

8. kynureninase
   H2O + L-kynurenine => anthranilate + H+ + L-alanine  (cytoplasm)
   Genes: BNA5

9. kynurenine aminotransferase
   L-kynurenine + pyruvate <=> H2O + L-alanine + kynurenic acid  (cytoplasm)
   Genes: BNA3
   Note: MetaNetX ID curated (PR #220) | alternative MetaNetX ID MNXR99596 (PR #220) | model.S(610,847) curated (PR #222)

10. spontaneous kynurenic acid to quinaldic acid
   2 H+ + NADPH + kynurenic acid => H2O + NADP(+) + quinaldic acid  (cytoplasm)
   Note: MetaNetX ID curated (PR #220) | KEGG ID curated (PR #220) | model.S(951,848) curated (PR #222) | model.S(955,848) curated (PR #222) | model.S(610,848) curated (PR #222) | model.S(601,848) curated (PR #222)

11. kynurenine 3-monooxygenase
   H+ + L-kynurenine + NADPH + oxygen => 3-hydroxy-L-kynurenine + H2O + NADP(+)  (cytoplasm)
   Genes: BNA4

12. 3-hydroxy-L-kynurenine hydrolase
   3-hydroxy-L-kynurenine + H2O => 3-hydroxyanthranilate + H+ + L-alanine  (cytoplasm)
   Genes: BNA5
   Note: model.S(601,40) curated (PR #222)

13. 3-hydroxyanthranilate 3,4-dioxygenase
   3-hydroxyanthranilate + oxygen => 2-amino-3-carboxymuconate-6-semialdehyde  (cytoplasm)
   Genes: BNA1
   Note: KEGG ID curated (PR #220) | model.S(601,42) curated (PR #222)

14. spontaneous 2-amino-3-carboxymuconate-6-semialdehyde to quinolinate
   2-amino-3-carboxymuconate-6-semialdehyde => H+ + H2O + quinolinate  (cytoplasm)
   Note: model.S(601,849) curated (PR #222)

15. 3-hydroxykynurenine aminotransferase (2-oxoglutarate)
   2-oxoglutarate + 3-hydroxy-L-kynurenine => H2O + L-glutamate + xanthurenate  (cytoplasm)
   Genes: BNA3
   Note: New rxns from databases curation (PR #304)

16. kynurenine aminotransferase (2-oxoglutarate)
   2-oxoglutarate + L-kynurenine => L-glutamate + 4-(2-aminophenyl)-2,4-dioxobutanoate  (cytoplasm)
   Genes: BNA3
   Note: New rxns from databases curation (PR #304)

17. Indole-3-acetamide amidohydrolase
   H2O + (Indol-3-yl)acetamide => ammonium + indole-3-acetate  (cytoplasm)
   Genes: AMD2
   Note: added after new annotation (PR #142) | rxnDirection curated (PR #227)

18. 5-Hydroxyindoleacetaldehyde:NAD+ oxidoreductase
   H2O + NAD + 5-Hydroxyindoleacetaldehyde <=> 2 H+ + NADH + 5-Hydroxyindoleacetate  (cytoplasm)
   Genes: HFD1
   Note: added after new annotation (PR #142) | model.S(601,3662) curated (PR #222)

Genes: BNA5, BNA1, ALD4, ALD6, ALD5, PDC6, PDC1, PDC5, BNA4, BNA2, BNA7, BNA3, AMD2, HFD1